Carnitine shuttle (endoplasmic reticular) in Homo sapiens
Subsystem of blankName (saracardoso/Metabolic_Models), a genome-scale metabolic model of Homo sapiens. It holds 131 reactions and 7 genes.

- CoA + O-acetylcarnitine => acetyl-CoA + L-carnitine in the endoplasmic reticulum. MAR02780 (EC 2.3.1.7), encoded by CRAT. PMID 14598172, 2351134, 6361812, 8132483. Closed in the default model.
- L-carnitine [cytosol] + malonyl-carnitin [endoplasmic reticulum] <=> L-carnitine [endoplasmic reticulum] + malonyl-carnitin [cytosol]. MAR02783, encoded by SLC25A20 or SLC25A29. PMID 14598172, 18406340, 6361812, 8132483, 1735445, 1988962, 2351134, 2355017, 7892212.
- CoA + malonyl-carnitin <=> L-carnitine + malonyl-CoA in the endoplasmic reticulum. MAR02785 (EC 2.3.1.7), encoded by CRAT. PMID 1735445, 1988962, 2355017, 6361812, 7892212.
- (9E)-tetradecenoyl-CoA + L-carnitine => CoA + tetradecenoylcarnitine(5) in the endoplasmic reticulum. MAR02794 (EC 2.3.1.7), encoded by CRAT. Closed in the default model.
- L-carnitine [cytosol] + tetradecenoylcarnitine(5) [endoplasmic reticulum] => L-carnitine [endoplasmic reticulum] + tetradecenoylcarnitine(5) [cytosol]. MAR02793, encoded by SLC22A5. Closed in the default model.
- (7Z)-tetradecenoyl-CoA + L-carnitine => CoA + tetradecenoylcarnitine(7) in the endoplasmic reticulum. MAR02796 (EC 2.3.1.7), encoded by CRAT. Closed in the default model.
- L-carnitine [cytosol] + tetradecenoylcarnitine(7) [endoplasmic reticulum] => L-carnitine [endoplasmic reticulum] + tetradecenoylcarnitine(7) [cytosol]. MAR02795, encoded by SLC22A5. Closed in the default model.
- 5-tetradecenoyl-CoA + L-carnitine => CoA + tetradecenoylcarnitine(9) in the endoplasmic reticulum. MAR02798 (EC 2.3.1.7), encoded by CRAT. Closed in the default model.
- L-carnitine [cytosol] + tetradecenoylcarnitine(9) [endoplasmic reticulum] => L-carnitine [endoplasmic reticulum] + tetradecenoylcarnitine(9) [cytosol]. MAR02797, encoded by SLC22A5. Closed in the default model.
- 7-hexadecenoyl-CoA + L-carnitine => CoA + hexadecenoylcarnitine(9) in the endoplasmic reticulum. MAR02806 (EC 2.3.1.7), encoded by CRAT. Closed in the default model.
- hexadecenoylcarnitine(9) [endoplasmic reticulum] + L-carnitine [cytosol] => hexadecenoylcarnitine(9) [cytosol] + L-carnitine [endoplasmic reticulum]. MAR02805, encoded by SLC22A5. Closed in the default model.
- L-carnitine [cytosol] + palmitoleoyl-carnitine [endoplasmic reticulum] <=> L-carnitine [endoplasmic reticulum] + palmitoleoyl-carnitine [cytosol]. MAR02807, encoded by SLC22A5. PMID 14598172, 18406340, 6361812, 8132483, 1735445, 1988962, 2351134, 2355017, 7892212.
- CoA + palmitoleoyl-carnitine <=> L-carnitine + palmitoleoyl-CoA in the endoplasmic reticulum. MAR02809 (EC 2.3.1.7), encoded by CRAT. PMID 1735445, 1988962, 2355017, 6361812, 7892212.
- (10Z)-heptadecenoyl-CoA + L-carnitine => CoA + heptadecenoylcarnitine(7) in the endoplasmic reticulum. MAR02814 (EC 2.3.1.7), encoded by CRAT. Closed in the default model.
- heptadecenoylcarnitine(7) [endoplasmic reticulum] + L-carnitine [cytosol] => heptadecenoylcarnitine(7) [cytosol] + L-carnitine [endoplasmic reticulum]. MAR02813, encoded by SLC22A5. Closed in the default model.
- 9-heptadecenoyl-CoA + L-carnitine => CoA + heptadecenoylcarnitine(8) in the endoplasmic reticulum. MAR02816 (EC 2.3.1.7), encoded by CRAT. Closed in the default model.
- heptadecenoylcarnitine(8) [endoplasmic reticulum] + L-carnitine [cytosol] => heptadecenoylcarnitine(8) [cytosol] + L-carnitine [endoplasmic reticulum]. MAR02815, encoded by SLC22A5. Closed in the default model.
- (13Z)-octadecenoyl-CoA + L-carnitine => CoA + octadecenoylcarnitine(5) in the endoplasmic reticulum. MAR02822 (EC 2.3.1.7), encoded by CRAT. Closed in the default model.
- L-carnitine [cytosol] + octadecenoylcarnitine(5) [endoplasmic reticulum] => L-carnitine [endoplasmic reticulum] + octadecenoylcarnitine(5) [cytosol]. MAR02821, encoded by SLC22A5. Closed in the default model.
- L-carnitine [endoplasmic reticulum] + L-oleoylcarnitine [cytosol] => L-carnitine [cytosol] + L-oleoylcarnitine [endoplasmic reticulum]. MAR02825, encoded by SLC22A5. PMID 14598172, 18406340, 6361812, 8132483, 1735445, 1988962, 2351134, 2355017, 7892212. Closed in the default model.
- L-carnitine [cytosol] + O-acetylcarnitine [endoplasmic reticulum] => L-carnitine [endoplasmic reticulum] + O-acetylcarnitine [cytosol]. MAR02778, encoded by SLC22A5. PMID 14598172, 18406340, 6361812, 8132483, 1735445, 1988962, 2351134, 2355017, 7892212. Closed in the default model.
- (9E)-octadecenoylcarnitine [cytosol] + L-carnitine [endoplasmic reticulum] => (9E)-octadecenoylcarnitine [endoplasmic reticulum] + L-carnitine [cytosol]. MAR02829, encoded by SLC22A5. Closed in the default model.
- (9E)-octadecenoylcarnitine + CoA => (9E)-octadecenoyl-CoA + L-carnitine in the endoplasmic reticulum. MAR02830 (EC 2.3.1.7), encoded by CRAT. Closed in the default model.
- (7Z)-octadecenoyl-CoA + L-carnitine => CoA + octadecenoylcarnitine(11) in the endoplasmic reticulum. MAR02832 (EC 2.3.1.7), encoded by CRAT. Closed in the default model.
- L-carnitine [cytosol] + octadecenoylcarnitine(11) [endoplasmic reticulum] => L-carnitine [endoplasmic reticulum] + octadecenoylcarnitine(11) [cytosol]. MAR02831, encoded by SLC22A5. Closed in the default model.
- (6Z,9Z)-octadecadienoylcarnitine [cytosol] + L-carnitine [endoplasmic reticulum] => (6Z,9Z)-octadecadienoylcarnitine [endoplasmic reticulum] + L-carnitine [cytosol]. MAR02833, encoded by SLC22A5. Closed in the default model.
- (6Z,9Z)-octadecadienoylcarnitine + CoA => (6Z,9Z)-octadecadienoyl-CoA + L-carnitine in the endoplasmic reticulum. MAR02834 (EC 2.3.1.7), encoded by CRAT. Closed in the default model.
- (11Z)-eicosenoyl-CoA + L-carnitine => CoA + eicosenoylcarnitine(9) in the endoplasmic reticulum. MAR02840 (EC 2.3.1.7), encoded by CRAT. Closed in the default model.
- eicosenoylcarnitine(9) [endoplasmic reticulum] + L-carnitine [cytosol] => eicosenoylcarnitine(9) [cytosol] + L-carnitine [endoplasmic reticulum]. MAR02839, encoded by SLC22A5. Closed in the default model.
- 9-eicosenoyl-CoA + L-carnitine => CoA + eicosenoylcarnitine(11) in the endoplasmic reticulum. MAR02842 (EC 2.3.1.7), encoded by CRAT. Closed in the default model.
- eicosenoylcarnitine(11) [endoplasmic reticulum] + L-carnitine [cytosol] => eicosenoylcarnitine(11) [cytosol] + L-carnitine [endoplasmic reticulum]. MAR02841, encoded by SLC22A5. Closed in the default model.
- (13Z)-eicosenoyl-CoA + L-carnitine => CoA + eicosenoylcarnitine(7) in the endoplasmic reticulum. MAR02844 (EC 2.3.1.7), encoded by CRAT. Closed in the default model.
- eicosenoylcarnitine(7) [endoplasmic reticulum] + L-carnitine [cytosol] => eicosenoylcarnitine(7) [cytosol] + L-carnitine [endoplasmic reticulum]. MAR02843, encoded by SLC22A5. Closed in the default model.
- (8Z,11Z)-eicosadienoylcarnitine [cytosol] + L-carnitine [endoplasmic reticulum] => (8Z,11Z)-eicosadienoylcarnitine [endoplasmic reticulum] + L-carnitine [cytosol]. MAR02845, encoded by SLC22A5. Closed in the default model.
- dodecanoylcarnitine [endoplasmic reticulum] + L-carnitine [cytosol] => dodecanoylcarnitine [cytosol] + L-carnitine [endoplasmic reticulum]. MAR02787, encoded by SLC22A5. Closed in the default model.
- (8Z,11Z)-eicosadienoyl-CoA + L-carnitine => (8Z,11Z)-eicosadienoylcarnitine + CoA in the endoplasmic reticulum. MAR02846 (EC 2.3.1.7), encoded by CRAT. Closed in the default model.
- (5Z,8Z,11Z)-eicosatrienoylcarnitine [cytosol] + L-carnitine [endoplasmic reticulum] => (5Z,8Z,11Z)-eicosatrienoylcarnitine [endoplasmic reticulum] + L-carnitine [cytosol]. MAR02847, encoded by SLC22A5. Closed in the default model.
- L-carnitine [cytosol] + tridecanoylcarnitine [endoplasmic reticulum] => L-carnitine [endoplasmic reticulum] + tridecanoylcarnitine [cytosol]. MAR02789, encoded by SLC22A5. Closed in the default model.
- (5Z,8Z,11Z)-eicosatrienoyl-CoA + L-carnitine => (5Z,8Z,11Z)-eicosatrienoylcarnitine + CoA in the endoplasmic reticulum. MAR02848 (EC 2.3.1.7), encoded by CRAT. Closed in the default model.
- (13Z)-docosenoyl-CoA + L-carnitine => CoA + docosenoylcarnitine in the endoplasmic reticulum. MAR02854 (EC 2.3.1.7), encoded by CRAT. Closed in the default model.
- docosenoylcarnitine [endoplasmic reticulum] + L-carnitine [cytosol] => docosenoylcarnitine [cytosol] + L-carnitine [endoplasmic reticulum]. MAR02853, encoded by SLC22A5. Closed in the default model.
- (11Z)-docosenoyl-CoA + L-carnitine => CoA + docosenoylcarnitine(11) in the endoplasmic reticulum. MAR02856 (EC 2.3.1.7), encoded by CRAT. Closed in the default model.
- docosenoylcarnitine(11) [endoplasmic reticulum] + L-carnitine [cytosol] => docosenoylcarnitine(11) [cytosol] + L-carnitine [endoplasmic reticulum]. MAR02855, encoded by SLC22A5. Closed in the default model.
- (6Z,9Z,12Z,15Z)-octadecatetraenoylcarnitine [cytosol] + L-carnitine [endoplasmic reticulum] => (6Z,9Z,12Z,15Z)-octadecatetraenoylcarnitine [endoplasmic reticulum] + L-carnitine [cytosol]. MAR02861, encoded by SLC22A5. Closed in the default model.
- L-carnitine [cytosol] + tetradecanoylcarnitine [endoplasmic reticulum] => L-carnitine [endoplasmic reticulum] + tetradecanoylcarnitine [cytosol]. MAR02791, encoded by SLC22A5. Closed in the default model.
- (6Z,9Z,12Z,15Z)-octadecatetraenoyl-CoA + L-carnitine => (6Z,9Z,12Z,15Z)-octadecatetraenoylcarnitine + CoA in the endoplasmic reticulum. MAR02862 (EC 2.3.1.7), encoded by CRAT. Closed in the default model.
- (8Z,11Z,14Z,17Z)-eicosatetraenoylcarnitine [cytosol] + L-carnitine [endoplasmic reticulum] => (8Z,11Z,14Z,17Z)-eicosatetraenoylcarnitine [endoplasmic reticulum] + L-carnitine [cytosol]. MAR02863, encoded by SLC22A5. Closed in the default model.
- L-carnitine [cytosol] + pentadecanoylcarnitine [endoplasmic reticulum] => L-carnitine [endoplasmic reticulum] + pentadecanoylcarnitine [cytosol]. MAR02799, encoded by SLC22A5. Closed in the default model.
- (8Z,11Z,14Z,17Z)-eicosatetraenoyl-CoA + L-carnitine => (8Z,11Z,14Z,17Z)-eicosatetraenoylcarnitine + CoA in the endoplasmic reticulum. MAR02864 (EC 2.3.1.7), encoded by CRAT. Closed in the default model.
- (5Z,8Z,11Z,14Z,17Z)-eicosapentaenoylcarnitine [cytosol] + L-carnitine [endoplasmic reticulum] <=> (5Z,8Z,11Z,14Z,17Z)-eicosapentaenoylcarnitine [endoplasmic reticulum] + L-carnitine [cytosol]. MAR02865, encoded by SLC22A5.
- (5Z,8Z,11Z,14Z,17Z)-eicosapentaenoyl-CoA + L-carnitine <=> (5Z,8Z,11Z,14Z,17Z)-eicosapentaenoylcarnitine + CoA in the endoplasmic reticulum. MAR02866 (EC 2.3.1.7), encoded by CRAT.
- L-carnitine [cytosol] + L-palmitoylcarnitine [endoplasmic reticulum] => L-carnitine [endoplasmic reticulum] + L-palmitoylcarnitine [cytosol]. MAR02801, encoded by SLC22A5. PMID 14598172, 18406340, 6361812, 8132483, 1735445, 1988962, 2351134, 2355017, 7892212, 9399886. Closed in the default model.
- (7Z,10Z,13Z,16Z,19Z)-docosapentaenoylcarnitine [cytosol] + L-carnitine [endoplasmic reticulum] <=> (7Z,10Z,13Z,16Z,19Z)-docosapentaenoylcarnitine [endoplasmic reticulum] + L-carnitine [cytosol]. MAR02867, encoded by SLC22A5.
- (7Z,10Z,13Z,16Z,19Z)-docosapentaenoyl-CoA + L-carnitine <=> (7Z,10Z,13Z,16Z,19Z)-docosapentaenoylcarnitine + CoA in the endoplasmic reticulum. MAR02868 (EC 2.3.1.7), encoded by CRAT.
- heptadecanoylcarnitine [endoplasmic reticulum] + L-carnitine [cytosol] => heptadecanoylcarnitine [cytosol] + L-carnitine [endoplasmic reticulum]. MAR02811, encoded by SLC22A5. Closed in the default model.
- docosahexaenoylcarnitine [endoplasmic reticulum] + L-carnitine [cytosol] <=> docosahexaenoylcarnitine [cytosol] + L-carnitine [endoplasmic reticulum]. MAR02869, encoded by SLC22A5.
- (4Z,7Z,10Z,13Z,16Z,19Z)-docosahexaenoyl-CoA + L-carnitine <=> CoA + docosahexaenoylcarnitine in the endoplasmic reticulum. MAR02870 (EC 2.3.1.7), encoded by CRAT.
- (11Z,14Z,17Z)-eicosatrienoylcarnitine [cytosol] + L-carnitine [endoplasmic reticulum] => (11Z,14Z,17Z)-eicosatrienoylcarnitine [endoplasmic reticulum] + L-carnitine [cytosol]. MAR02871, encoded by SLC22A5. Closed in the default model.
- L-carnitine [cytosol] + stearoylcarnitine [endoplasmic reticulum] => L-carnitine [endoplasmic reticulum] + stearoylcarnitine [cytosol]. MAR02817, encoded by SLC22A5. Closed in the default model.
- (11Z,14Z,17Z)-eicosatrienoyl-CoA + L-carnitine => (11Z,14Z,17Z)-eicosatrienoylcarnitine + CoA in the endoplasmic reticulum. MAR02872 (EC 2.3.1.7), encoded by CRAT. Closed in the default model.
- 13,16,19-docosatrienoylcarnitine [cytosol] + L-carnitine [endoplasmic reticulum] => 13,16,19-docosatrienoylcarnitine [endoplasmic reticulum] + L-carnitine [cytosol]. MAR02873, encoded by SLC22A5. Closed in the default model.
- L-carnitine [cytosol] + octadecenoylcarnitine(7) [endoplasmic reticulum] => L-carnitine [endoplasmic reticulum] + octadecenoylcarnitine(7) [cytosol]. MAR02823, encoded by SLC22A5. Closed in the default model.
- 13,16,19-docosatrienoyl-CoA + L-carnitine => 13,16,19-docosatrienoylcarnitine + CoA in the endoplasmic reticulum. MAR02874 (EC 2.3.1.7), encoded by CRAT. Closed in the default model.
- 10,13,16,19-docosatetraenoylcarnitine [cytosol] + L-carnitine [endoplasmic reticulum] => 10,13,16,19-docosatetraenoylcarnitine [endoplasmic reticulum] + L-carnitine [cytosol]. MAR02875, encoded by SLC22A5. Closed in the default model.
- L-carnitine [cytosol] + nonadecanoylcarnitine [endoplasmic reticulum] => L-carnitine [endoplasmic reticulum] + nonadecanoylcarnitine [cytosol]. MAR02835, encoded by SLC22A5. Closed in the default model.
- 10,13,16,19-docosatetraenoyl-CoA + L-carnitine => 10,13,16,19-docosatetraenoylcarnitine + CoA in the endoplasmic reticulum. MAR02876 (EC 2.3.1.7), encoded by CRAT. Closed in the default model.
- 12,15,18,21-tetracosatetraenoylcarnitine [cytosol] + L-carnitine [endoplasmic reticulum] <=> 12,15,18,21-tetracosatetraenoylcarnitine [endoplasmic reticulum] + L-carnitine [cytosol]. MAR02878, encoded by SLC22A5.
- 12,15,18,21-tetracosatetraenoyl-CoA + L-carnitine <=> 12,15,18,21-tetracosatetraenoylcarnitine + CoA in the endoplasmic reticulum. MAR02879 (EC 2.3.1.7), encoded by CRAT.
- eicosanoylcarnitine [endoplasmic reticulum] + L-carnitine [cytosol] => eicosanoylcarnitine [cytosol] + L-carnitine [endoplasmic reticulum]. MAR02837, encoded by SLC22A5. Closed in the default model.
- L-carnitine [cytosol] + ocosatetraenoylcarnitine [endoplasmic reticulum] <=> L-carnitine [endoplasmic reticulum] + ocosatetraenoylcarnitine [cytosol]. MAR02896, encoded by SLC22A5.
- (7Z,10Z,13Z,16Z)-docosatetraenoyl-CoA + L-carnitine <=> CoA + ocosatetraenoylcarnitine in the endoplasmic reticulum. MAR02897 (EC 2.3.1.7), encoded by CRAT.
- (4Z,7Z,10Z,13Z,16Z)-docosapentaenoylcarnitine [cytosol] + L-carnitine [endoplasmic reticulum] => (4Z,7Z,10Z,13Z,16Z)-docosapentaenoylcarnitine [endoplasmic reticulum] + L-carnitine [cytosol]. MAR02898, encoded by SLC22A5. Closed in the default model.
- heneicosanoylcarnitine [endoplasmic reticulum] + L-carnitine [cytosol] => heneicosanoylcarnitine [cytosol] + L-carnitine [endoplasmic reticulum]. MAR02849, encoded by SLC22A5. Closed in the default model.
- (4Z,7Z,10Z,13Z,16Z)-docosapentaenoyl-CoA + L-carnitine => (4Z,7Z,10Z,13Z,16Z)-docosapentaenoylcarnitine + CoA in the endoplasmic reticulum. MAR02899 (EC 2.3.1.7), encoded by CRAT. Closed in the default model.
- eicosadienoylcarnitine [endoplasmic reticulum] + L-carnitine [cytosol] <=> eicosadienoylcarnitine [cytosol] + L-carnitine [endoplasmic reticulum]. MAR02900, encoded by SLC22A5.
- (11Z,14Z)-eicosadienoyl-CoA + L-carnitine <=> CoA + eicosadienoylcarnitine in the endoplasmic reticulum. MAR02901 (EC 2.3.1.7), encoded by CRAT.
- (13Z,16Z)-docosadienoylcarnitine [cytosol] + L-carnitine [endoplasmic reticulum] => (13Z,16Z)-docosadienoylcarnitine [endoplasmic reticulum] + L-carnitine [cytosol]. MAR02902, encoded by SLC22A5. Closed in the default model.
- docosanoylcarnitine [endoplasmic reticulum] + L-carnitine [cytosol] => docosanoylcarnitine [cytosol] + L-carnitine [endoplasmic reticulum]. MAR02851, encoded by SLC22A5. Closed in the default model.
- (13Z,16Z)-docosadienoyl-CoA + L-carnitine => (13Z,16Z)-docosadienoylcarnitine + CoA + H+ in the endoplasmic reticulum. MAR02903 (EC 2.3.1.7), encoded by CRAT. Closed in the default model.
- 10,13,16-docosatrienoylcarnitine [cytosol] + L-carnitine [endoplasmic reticulum] <=> 10,13,16-docosatrienoylcarnitine [endoplasmic reticulum] + L-carnitine [cytosol]. MAR02904, encoded by SLC22A5.
- 10,13,16-docosatrienoyl-CoA + L-carnitine <=> 10,13,16-docosatrienoylcarnitine + CoA in the endoplasmic reticulum. MAR02905 (EC 2.3.1.7), encoded by CRAT.
- L-carnitine [cytosol] + octadecatrienoylcarnitine [endoplasmic reticulum] => L-carnitine [endoplasmic reticulum] + octadecatrienoylcarnitine [cytosol]. MAR02857, encoded by SLC22A5. Closed in the default model.
- (15Z)-tetracosenoylcarnitine [cytosol] + L-carnitine [endoplasmic reticulum] <=> (15Z)-tetracosenoylcarnitine [endoplasmic reticulum] + L-carnitine [cytosol]. MAR02913, encoded by SLC22A5.
- (15Z)-tetracosenoyl-CoA + L-carnitine <=> (15Z)-tetracosenoylcarnitine + CoA in the endoplasmic reticulum. MAR02914 (EC 2.3.1.7), encoded by CRAT.
- L-carnitine [cytosol] + linoleic-carnitine [endoplasmic reticulum] => L-carnitine [endoplasmic reticulum] + linoleic-carnitine [cytosol]. MAR02880, encoded by SLC22A5. Closed in the default model.
- (9Z,12Z,15Z,18Z,21Z)-tetracosapentaenoylcarnitine [cytosol] + L-carnitine [endoplasmic reticulum] => (9Z,12Z,15Z,18Z,21Z)-tetracosapentaenoylcarnitine [endoplasmic reticulum] + L-carnitine [cytosol]. MAR02922, encoded by SLC22A5. Closed in the default model.
- gamma-linolenoylcarnitine [endoplasmic reticulum] + L-carnitine [cytosol] => gamma-linolenoylcarnitine [cytosol] + L-carnitine [endoplasmic reticulum]. MAR02884, encoded by SLC22A5. Closed in the default model.
- (9Z,12Z,15Z,18Z,21Z)-tetracosapentaenoyl-CoA + L-carnitine => (9Z,12Z,15Z,18Z,21Z)-tetracosapentaenoylcarnitine + CoA in the endoplasmic reticulum. MAR02923 (EC 2.3.1.7), encoded by CRAT. Closed in the default model.
- (9Z,12Z,15Z,18Z)-tetracosatetraenoylcarnitine [cytosol] + L-carnitine [endoplasmic reticulum] => (9Z,12Z,15Z,18Z)-tetracosatetraenoylcarnitine [endoplasmic reticulum] + L-carnitine [cytosol]. MAR02925, encoded by SLC22A5. Closed in the default model.
- eicosatrienoylcarnitine [endoplasmic reticulum] + L-carnitine [cytosol] => eicosatrienoylcarnitine [cytosol] + L-carnitine [endoplasmic reticulum]. MAR02888, encoded by SLC22A5. Closed in the default model.
- (9Z,12Z,15Z,18Z)-tetracosatetraenoyl-CoA + L-carnitine => (9Z,12Z,15Z,18Z)-tetracosatetraenoylcarnitine + CoA in the endoplasmic reticulum. MAR02926 (EC 2.3.1.7), encoded by CRAT. Closed in the default model.
- (6Z,9Z,12Z,15Z,18Z)-tetracosapentaenoylcarnitine [cytosol] + L-carnitine [endoplasmic reticulum] => (6Z,9Z,12Z,15Z,18Z)-tetracosapentaenoylcarnitine [endoplasmic reticulum] + L-carnitine [cytosol]. MAR02928, encoded by SLC22A5. Closed in the default model.
- arachidonyl-carnitine [endoplasmic reticulum] + L-carnitine [cytosol] => arachidonyl-carnitine [cytosol] + L-carnitine [endoplasmic reticulum]. MAR02892, encoded by SLC22A5. Closed in the default model.
- (6Z,9Z,12Z,15Z,18Z)-tetracosapentaenoyl-CoA + L-carnitine => (6Z,9Z,12Z,15Z,18Z)-tetracosapentaenoylcarnitine + CoA in the endoplasmic reticulum. MAR02929 (EC 2.3.1.7), encoded by CRAT. Closed in the default model.
- (6Z,9Z,12Z,15Z,18Z,21Z)-tetracosahexaenoylcarnitine [cytosol] + L-carnitine [endoplasmic reticulum] => (6Z,9Z,12Z,15Z,18Z,21Z)-tetracosahexaenoylcarnitine [endoplasmic reticulum] + L-carnitine [cytosol]. MAR02931, encoded by SLC22A5. Closed in the default model.
- L-carnitine [cytosol] + tricosanoylcarnitine [endoplasmic reticulum] => L-carnitine [endoplasmic reticulum] + tricosanoylcarnitine [cytosol]. MAR02907, encoded by SLC22A5. Closed in the default model.
- (6Z,9Z,12Z,15Z,18Z,21Z)-tetracosahexaenoyl-CoA + L-carnitine => (6Z,9Z,12Z,15Z,18Z,21Z)-tetracosahexaenoylcarnitine + CoA in the endoplasmic reticulum. MAR02932 (EC 2.3.1.7), encoded by CRAT. Closed in the default model.
- CoA + tricosanoylcarnitine => L-carnitine + tricosanoyl-CoA in the cytosol. MAR02906 (EC 2.3.1.21), encoded by CPT1A or CPT1C or CPT1B. Closed in the default model.
- L-carnitine [cytosol] + tetracosanoylcarnitine [endoplasmic reticulum] => L-carnitine [endoplasmic reticulum] + tetracosanoylcarnitine [cytosol]. MAR02910, encoded by SLC22A5. Closed in the default model.
- CoA + tetracosanoylcarnitine => L-carnitine + tetracosanoyl-CoA in the cytosol. MAR02909 (EC 2.3.1.21), encoded by CPT1A or CPT1C or CPT1B. Closed in the default model.
- (15Z)-tetracosenoyl-CoA + L-carnitine <=> (15Z)-tetracosenoylcarnitine + CoA in the cytosol. MAR02912 (EC 2.3.1.21), encoded by CPT1A or CPT1C or CPT1B.
- hexacosanoylcarnitine [endoplasmic reticulum] + L-carnitine [cytosol] => hexacosanoylcarnitine [cytosol] + L-carnitine [endoplasmic reticulum]. MAR02916, encoded by SLC22A5. Closed in the default model.
- CoA + hexacosanoylcarnitine => hexacosanoyl-CoA + L-carnitine in the cytosol. MAR02915 (EC 2.3.1.21), encoded by CPT1A or CPT1C or CPT1B. Closed in the default model.
- hexacosenoylcarnitine [endoplasmic reticulum] + L-carnitine [cytosol] => hexacosenoylcarnitine [cytosol] + L-carnitine [endoplasmic reticulum]. MAR02919, encoded by SLC22A5. Closed in the default model.
- CoA + hexacosenoylcarnitine => hexacosenoyl-CoA + L-carnitine in the cytosol. MAR02918 (EC 2.3.1.21), encoded by CPT1A or CPT1C or CPT1B. Closed in the default model.
- (9Z,12Z,15Z,18Z,21Z)-tetracosapentaenoyl-CoA + L-carnitine => (9Z,12Z,15Z,18Z,21Z)-tetracosapentaenoylcarnitine + CoA in the cytosol. MAR02921 (EC 2.3.1.21), encoded by CPT1A or CPT1C or CPT1B. Closed in the default model.
- (9Z,12Z,15Z,18Z)-tetracosatetraenoyl-CoA + L-carnitine => (9Z,12Z,15Z,18Z)-tetracosatetraenoylcarnitine + CoA in the cytosol. MAR02924 (EC 2.3.1.21), encoded by CPT1A or CPT1C or CPT1B. Closed in the default model.
- (6Z,9Z,12Z,15Z,18Z)-tetracosapentaenoyl-CoA + L-carnitine => (6Z,9Z,12Z,15Z,18Z)-tetracosapentaenoylcarnitine + CoA in the cytosol. MAR02927 (EC 2.3.1.21), encoded by CPT1A or CPT1C or CPT1B. Closed in the default model.
- (6Z,9Z,12Z,15Z,18Z,21Z)-tetracosahexaenoyl-CoA + L-carnitine => (6Z,9Z,12Z,15Z,18Z,21Z)-tetracosahexaenoylcarnitine + CoA in the cytosol. MAR02930 (EC 2.3.1.21), encoded by CPT1A or CPT1C or CPT1B. Closed in the default model.
- CoA + L-oleoylcarnitine => L-carnitine + oleoyl-CoA in the endoplasmic reticulum. MAR02827 (EC 2.3.1.7), encoded by CRAT. PMID 1735445, 1988962, 2355017, 6361812, 7892212. Closed in the default model.
- CoA + dodecanoylcarnitine => lauroyl-CoA + L-carnitine in the endoplasmic reticulum. MAR02788 (EC 2.3.1.7), encoded by CRAT. Closed in the default model.
- CoA + tridecanoylcarnitine => L-carnitine + tridecanoyl-CoA in the endoplasmic reticulum. MAR02790 (EC 2.3.1.7), encoded by CRAT. Closed in the default model.
- CoA + tetradecanoylcarnitine => L-carnitine + myristoyl-CoA in the endoplasmic reticulum. MAR02792 (EC 2.3.1.7), encoded by CRAT. Closed in the default model.
- CoA + pentadecanoylcarnitine => L-carnitine + pentadecanoyl-CoA in the endoplasmic reticulum. MAR02800 (EC 2.3.1.7), encoded by CRAT. Closed in the default model.
- CoA + L-palmitoylcarnitine => L-carnitine + palmitoyl-CoA in the endoplasmic reticulum. MAR02803 (EC 2.3.1.7), encoded by CRAT. PMID 1735445, 1988962, 2355017, 6361812, 7892212, 7711730. Closed in the default model.
- CoA + heptadecanoylcarnitine => heptadecanoyl-CoA + L-carnitine in the endoplasmic reticulum. MAR02812 (EC 2.3.1.7), encoded by CRAT. Closed in the default model.
- CoA + stearoylcarnitine => L-carnitine + stearoyl-CoA in the endoplasmic reticulum. MAR02819 (EC 2.3.1.7), encoded by CRAT. Closed in the default model.
- CoA + octadecenoylcarnitine(7) => cis-vaccenoyl-CoA + L-carnitine in the endoplasmic reticulum. MAR02824 (EC 2.3.1.7), encoded by CRAT. Closed in the default model.
- CoA + nonadecanoylcarnitine => L-carnitine + nonadecanoyl-CoA in the endoplasmic reticulum. MAR02836 (EC 2.3.1.7), encoded by CRAT. Closed in the default model.
- CoA + eicosanoylcarnitine => eicosanoyl-CoA + L-carnitine in the endoplasmic reticulum. MAR02838 (EC 2.3.1.7), encoded by CRAT. Closed in the default model.
- CoA + heneicosanoylcarnitine => heneicosanoyl-CoA + L-carnitine in the endoplasmic reticulum. MAR02850 (EC 2.3.1.7), encoded by CRAT. Closed in the default model.
- CoA + docosanoylcarnitine => docosanoyl-CoA + L-carnitine in the endoplasmic reticulum. MAR02852 (EC 2.3.1.7), encoded by CRAT. Closed in the default model.
- CoA + octadecatrienoylcarnitine => L-carnitine + linolenoyl-CoA in the endoplasmic reticulum. MAR02859 (EC 2.3.1.7), encoded by CRAT. Closed in the default model.
- CoA + linoleic-carnitine => L-carnitine + linoleoyl-CoA in the endoplasmic reticulum. MAR02882 (EC 2.3.1.7), encoded by CRAT. Closed in the default model.
- CoA + gamma-linolenoylcarnitine => gamma-linolenoyl-CoA + L-carnitine in the endoplasmic reticulum. MAR02886 (EC 2.3.1.7), encoded by CRAT. Closed in the default model.
- CoA + eicosatrienoylcarnitine => dihomo-gamma-linolenoyl-CoA + L-carnitine in the endoplasmic reticulum. MAR02890 (EC 2.3.1.7), encoded by CRAT. Closed in the default model.
- arachidonyl-carnitine + CoA => arachidonyl-CoA + L-carnitine in the endoplasmic reticulum. MAR02894 (EC 2.3.1.7), encoded by CRAT. Closed in the default model.
- CoA + tricosanoylcarnitine => L-carnitine + tricosanoyl-CoA in the endoplasmic reticulum. MAR02908 (EC 2.3.1.7), encoded by CRAT. Closed in the default model.
- CoA + tetracosanoylcarnitine => L-carnitine + tetracosanoyl-CoA in the endoplasmic reticulum. MAR02911 (EC 2.3.1.7), encoded by CRAT. Closed in the default model.
- CoA + hexacosanoylcarnitine => hexacosanoyl-CoA + L-carnitine in the endoplasmic reticulum. MAR02917 (EC 2.3.1.7), encoded by CRAT. Closed in the default model.
- CoA + hexacosenoylcarnitine => hexacosenoyl-CoA + L-carnitine in the endoplasmic reticulum. MAR02920 (EC 2.3.1.7), encoded by CRAT. Closed in the default model.

Genes: SLC22A5, CRAT, SLC25A20, SLC25A29, CPT1A, CPT1C, CPT1B